One subsystem of AGORA2 Staphylococcus epidermidis NIH051668, a genome-scale metabolic model of Staphylococcus epidermidis NIH051668, version 2.01: 3 reactions and 6 genes.

1. Superoxide Dismutase, EC 1.15.1.1
   2 H+ + 2 superoxide -> Hydrogen peroxide + O2  (cytosol)
   Genes: HMPREF1386_RS07955 or HMPREF1386_RS07955

2. hydrogen peroxide reductase (thioredoxin), EC 1.11.1.7
   Hydrogen peroxide + Reduced thioredoxin -> 2 H2O + Oxidized thioredoxin  (cytosol)
   Genes: HMPREF1386_RS11170 or HMPREF1386_RS10055 or HMPREF1386_RS04810

3. Hydrogen-Peroxide:Hydrogen-Peroxide Oxidoreductase Ec:1.11.1.6
   2 Hydrogen peroxide -> 2 H2O + O2  (cytosol)
   Genes: (EQW00_RS07585 [WP_001831169.1] or HMPREF1386_RS08995) or (EQW00_RS07585 [WP_001831169.1] or HMPREF1386_RS08995)

Genes: HMPREF1386_RS07955, HMPREF1386_RS11170, HMPREF1386_RS10055, HMPREF1386_RS04810, EQW00_RS07585, HMPREF1386_RS08995

Subsystem: ROS detoxification